De Novo Triacylglycerol Biosynthesis TG(20:4(5Z,8Z,11Z,14Z)/22:2(13Z,16Z)/18:3(9Z,12Z,15Z)) (SMP0138001)

Organism: Mus musculus
Category: Metabolite Pathway / Metabolic

Description
A triglyceride (TG, triacylglycerol, TAG, or triacylglyceride) is an ester derived from glycerol and three fatty acids. Triglycerides are the main constituents of body fat in humans and other animals, as well as vegetable fat. They are also present in the blood to enable the bidirectional transference of adipose fat and blood glucose from the liver, and are a major component of human skin oils. (Wikipedia) De novo biosynthesis of triglycerides is also known as the phosphatidic acid pathway, and it is mainly associated with the liver and adipose tissue. All membrane-localized enzymes are coloured dark green in the image. First, dihydroxyacetone phosphate (or glycerone phosphate) from glycolysis is used by the cytosolic enzyme glycerol-3-phosphate dehydrogenase [NAD(+)] to synthesize sn-glycerol 3-phosphate. Second, the mitochondrial outer membrane enzyme glycerol-3-phosphate acyltransferase esterifies an acyl-group to the sn-1 position of sn-glycerol 3-phosphate to form 1-acyl-sn-glycerol 3-phosphate (lysophosphatidic acid or LPA). The next three steps are localized to the endoplasmic reticulum membrane. The enzyme 1-acyl-sn-glycerol-3-phosphate acyltransferase converts LPA into phosphatidic acid (1,2-diacyl-sn-glycerol 3-phosphate) by esterifying an acyl-group to the sn-2 position of the glycerol backbone. Next, magnesium-dependent phosphatidate phosphatase catalyzes the conversion of phosphatidic acid into diacylglycerol. Last, the enzyme diacylglycerol O-acyltransferase synthesizes triacylglycerol from diacylglycerol and a fatty acyl-CoA.

Reactions among these elements
1. Dihydroxyacetone phosphate + NADH => Glycerol 3-phosphate + NAD; catalyst: Glycerol-3-phosphate dehydrogenase [NAD(+)], cytoplasmic (Gpd1)
2. Arachidonyl-CoA + Glycerol 3-phosphate => Coenzyme A + LysoPA(20:4(5Z,8Z,11Z,14Z)/0:0); catalyst: Glycerol-3-phosphate acyltransferase (Gpam)
3. LysoPA(20:4(5Z,8Z,11Z,14Z)/0:0) + Docosadienoyl-CoA => Coenzyme A + PA(20:4(5Z,8Z,11Z,14Z)/22:2(13Z,16Z)); catalyst: 1-Acyl-sn-glycerol-3-phosphate acyltransferase (Agpat2)
4. PA(20:4(5Z,8Z,11Z,14Z)/22:2(13Z,16Z)) + Water => DG(20:4(5Z,8Z,11Z,14Z)/22:2(13Z,16Z)/0:0) + Phosphate; catalyst: Phosphatidate phosphatase (Lpin1)
5. DG(20:4(5Z,8Z,11Z,14Z)/22:2(13Z,16Z)/0:0) + α-Linolenoyl-CoA => TG(20:4(5Z,8Z,11Z,14Z)/22:2(13Z,16Z)/18:3(9Z,12Z,15Z)) + Coenzyme A; catalyst: Diacylglycerol O-acyltransferase

Proteins
Glycerol-3-phosphate dehydrogenase [NAD(+)], cytoplasmic (Gpd1, P13707); Glycerol-3-phosphate dehydrogenase [NAD(+)], cytoplasmic (Gpd1, Q5DTS5); Glycerol-3-phosphate acyltransferase; 1-acyl-sn-glycerol-3-phosphate acyltransferase

Genes in the diagram
Gpam, Agpat1, Lpin1, Dgat1

Metabolites
Arachidonyl-CoA; Coenzyme A; DG(20:4(5Z,8Z,11Z,14Z)/22:2(13Z,16Z)/0:0); Dihydroxyacetone phosphate; Docosadienoyl-CoA; Glycerol 3-phosphate; Hydrogen Ion; LysoPA(20:4(5Z,8Z,11Z,14Z)/0:0); NAD; NADH; PA(20:4(5Z,8Z,11Z,14Z)/22:2(13Z,16Z)); Phosphate; TG(20:4(5Z,8Z,11Z,14Z)/22:2(13Z,16Z)/18:3(9Z,12Z,15Z)); Water; α-Linolenoyl-CoA

References
PMID 3027100, PMID 3755721, PMID 3015943, PMID 1721057, PMID 16682971, PMID 16141072, PMID 9299423, PMID 14656967, PMID 15367102, PMID 11792863, PMID 11138012, PMID 9789033